One subsystem of Lactobacillus johnsonii strain UMNLJ54 (Tjmoutinho/Lactobacillus), a genome-scale metabolic model of Lactobacillus johnsonii: 6 reactions and 7 genes.
The model file names no subsystems; reactions are grouped by the subsystem or pathway that their identifiers have in BiGG, VMH, KEGG or MetaCyc, so a group may be only a fragment of its pathway.

1. ATP:6-deoxy-L-galactose 1-phosphotransferase, EC 2.7.1.52
   ATP + L-Fucose <-> ADP + H+ + L-Fucose 1-phosphate  (cytosol)
   Genes: 33959_._338_._peg_._1892

2. ATP:D-fructose 1-phosphotransferase, EC 2.7.1.3
   ATP + D-Fructose <-> ADP + H+ + D-fructose-1-phosphate  (cytosol)
   Genes: 33959_._338_._peg_._1517

3. ATP:D-fructose-1-phosphate 6-phosphotransferase, EC 2.7.1.56
   ATP + D-fructose-1-phosphate <-> ADP + H+ + D-fructose-1,6-bisphosphate  (cytosol)
   Genes: (33959_._338_._peg_._1892 and 33959_._338_._peg_._293) or 33959_._338_._peg_._1596

4. D-Fructose 1-phosphate D-glyceraldehyde-3-phosphate-lyase, EC 4.1.2.13
   D-fructose-1-phosphate <-> Glycerone-phosphate + D-Glyceraldehyde  (cytosol)
   Genes: 33959_._338_._peg_._1106

5. L-Rhamnulose-1-phosphate lactaldehyde-lyase, EC 4.1.2.19
   L-Rhamnulose 1-phosphate <-> Glycerone-phosphate + L-Lactaldehyde  (cytosol)
   Genes: 33959_._338_._peg_._688

6. ATP:D-glyceraldehyde 3-phosphotransferase, EC 2.7.1.28
   ATP + D-Glyceraldehyde <-> ADP + H+ + Glyceraldehyde3-phosphate  (cytosol)
   Genes: 33959_._338_._peg_._1472

Subsystem: Fructose and mannose metabolism